SRR9275410.asm1 (Gibbons-Lab/2021_microbiome_course_data): Transport of unknown mechanism
Organism: an organism or community that the file does not name
3 reactions.
The model file names no subsystems; reactions are grouped by the subsystem or pathway that their identifiers have in BiGG, VMH, KEGG or MetaCyc, so a group may be only a fragment of its pathway.

reaction | equation | compartment | EC | gene rule | PMID
Release of biotin across the basolatral membrane | Biotin [cytosol] <=> Biotin [extracellular space] | several | - | - | -
DHPt | 4,5-dihydroxy-2,3-pentanedione [cytosol] => 4,5-dihydroxy-2,3-pentanedione [extracellular space] | several | - | - | -
IBTOLt | Isobutanol [cytosol] => Isobutanol [extracellular space] | several | - | - | -